Organism: Bacteroides sp. 2_1_22
Category: Metabolite Pathway / Metabolic
Propagated by homology from SMP0000983

Summary:
The glyoxylate cycle starts with the interaction of Acetyl-Coa with a water molecule and Oxalacetic acid interact through a Citrate synthase resulting in a release of a coenzyme a and citric acid. The citric acid gets dehydrated through a citrate hydro-lyase resulting in the release of a water molecule and cis-Aconitic acid. The cis-Aconitic acid is then hydrated in an reversible reaction through an aconitate hydratase resulting in an Isocitric acid. The isocitric acid then interacts in a reversible reaction through isocitrate lyase resulting in the release of a succinic acid and a glyoxylic acid. The glyoxylic acid then reacts in a reversible reaction with an acetyl-coa, and a water molecule in a reversible reaction, resulting in a release of a coenzyme A, a hydrogen ion and an L-malic acid. The L-malic acid interacts in a reversible reaction through a NAD driven malate dehydrogenase resulting in the release of NADH, a hydrogen ion and an Oxalacetic acid.

Pathway: Secondary Metabolites: Glyoxylate Cycle (SMP0446445)